A KEGG organism pathway
Organism: Eggerthella guodeyinii (Prokaryotes > Bacteria > Actinomycetota > Eggerthella)
Derived from the reference map by orthology, which does not show that the pathway is active here.

Reaction sequence 1:
Step 1: Pyruvate => (S)-2-Acetolactate. (S)-2-Acetolactate + CO2 <=> 2 Pyruvate (R00226, EC 2.2.1.6). Catalysed by acetolactate synthase I/II/III large subunit: ilvB (GS424_010645); acetolactate synthase I/III small subunit: ilvN (GS424_010640).
Step 2: (S)-2-Acetolactate <=> 3-Hydroxy-3-methyl-2-oxobutanoic acid (R05071, EC 1.1.1.86). Catalysed by ketol-acid reductoisomerase: ilvC (GS424_010635).
Step 3: 3-Hydroxy-3-methyl-2-oxobutanoic acid => (R)-2,3-Dihydroxy-3-methylbutanoate. (R)-2,3-Dihydroxy-3-methylbutanoate + NADP+ <=> 3-Hydroxy-3-methyl-2-oxobutanoic acid + NADPH + H+ (R04440, EC 1.1.1.86). Catalysed by ketol-acid reductoisomerase: ilvC.
* Alternative to steps 2-3: (S)-2-Acetolactate => (R)-2,3-Dihydroxy-3-methylbutanoate. (R)-2,3-Dihydroxy-3-methylbutanoate + NADP+ <=> (S)-2-Acetolactate + NADPH + H+ (R04439, EC 1.1.1.86). Catalysed by ketol-acid reductoisomerase: ilvC.
Step 4: (R)-2,3-Dihydroxy-3-methylbutanoate => 3-Methyl-2-oxobutanoic acid. (R)-2,3-Dihydroxy-3-methylbutanoate <=> 3-Methyl-2-oxobutanoic acid + H2O (R04441, EC 4.2.1.9). Catalysed by dihydroxy-acid dehydratase: ilvD (GS424_010650).
Step 5: 3-Methyl-2-oxobutanoic acid <=> L-Valine. L-Valine + 2-Oxoglutarate <=> 3-Methyl-2-oxobutanoic acid + L-Glutamate (R01214, EC 2.6.1.42). Catalysed by branched-chain amino acid aminotransferase: GS424_002135.
Step 6: New starting compound: 2-Oxobutanoate => (S)-2-Aceto-2-hydroxybutanoate. Pyruvate + 2-Oxobutanoate <=> (S)-2-Aceto-2-hydroxybutanoate + CO2 (R08648, EC 2.2.1.6). Catalysed by acetolactate synthase I/II/III large subunit: ilvB; acetolactate synthase I/III small subunit: ilvN.
Step 7: (S)-2-Aceto-2-hydroxybutanoate <=> (R)-3-Hydroxy-3-methyl-2-oxopentanoate (R05069, EC 1.1.1.86). Catalysed by ketol-acid reductoisomerase: ilvC.
Step 8: (R)-3-Hydroxy-3-methyl-2-oxopentanoate => (R)-2,3-Dihydroxy-3-methylpentanoate. (R)-2,3-Dihydroxy-3-methylpentanoate + NADP+ <=> (R)-3-Hydroxy-3-methyl-2-oxopentanoate + NADPH + H+ (R05068, EC 1.1.1.86). Catalysed by ketol-acid reductoisomerase: ilvC.
Step 9: (R)-2,3-Dihydroxy-3-methylpentanoate => (S)-3-Methyl-2-oxopentanoic acid. (R)-2,3-Dihydroxy-3-methylpentanoate <=> (S)-3-Methyl-2-oxopentanoic acid + H2O (R05070, EC 4.2.1.9). Catalysed by dihydroxy-acid dehydratase: ilvD.
Step 10: (S)-3-Methyl-2-oxopentanoic acid <=> L-Isoleucine. L-Isoleucine + 2-Oxoglutarate <=> (S)-3-Methyl-2-oxopentanoic acid + L-Glutamate (R02199, EC 2.6.1.42). Catalysed by branched-chain amino acid aminotransferase: GS424_002135.

Reaction sequence 2:
Step 1: L-Aspartate => 4-Phospho-L-aspartate. ATP + L-Aspartate <=> ADP + 4-Phospho-L-aspartate (R00480, EC 2.7.2.4). Catalysed by aspartate kinase: GS424_015295.
Step 2: 4-Phospho-L-aspartate => L-Aspartate 4-semialdehyde. L-Aspartate 4-semialdehyde + Orthophosphate + NADP+ <=> 4-Phospho-L-aspartate + NADPH + H+ (R02291, EC 1.2.1.11). Catalysed by aspartate-semialdehyde dehydrogenase: GS424_015290.
Step 3: L-Aspartate 4-semialdehyde => (2S,4S)-4-Hydroxy-2,3,4,5-tetrahydrodipicolinate. L-Aspartate 4-semialdehyde + Pyruvate <=> (2S,4S)-4-Hydroxy-2,3,4,5-tetrahydrodipicolinate + H2O (R10147, EC 4.3.3.7). Catalysed by 4-hydroxy-tetrahydrodipicolinate synthase: dapA (GS424_008410), GS424_012270.
Step 4: (2S,4S)-4-Hydroxy-2,3,4,5-tetrahydrodipicolinate => 2,3,4,5-Tetrahydrodipicolinate. 2,3,4,5-Tetrahydrodipicolinate + NAD+ + H2O <=> (2S,4S)-4-Hydroxy-2,3,4,5-tetrahydrodipicolinate + NADH + H+ (R04198, EC 1.17.1.8). Catalysed by 4-hydroxy-tetrahydrodipicolinate reductase: dapB (GS424_002635), GS424_008405. Alternatively: 2,3,4,5-Tetrahydrodipicolinate + NADP+ + H2O <=> (2S,4S)-4-Hydroxy-2,3,4,5-tetrahydrodipicolinate + NADPH + H+ (R04199, EC 1.17.1.8). Catalysed by 4-hydroxy-tetrahydrodipicolinate reductase: dapB, GS424_008405.
Step 5: 2,3,4,5-Tetrahydrodipicolinate => LL-2,6-Diaminoheptanedioate. LL-2,6-Diaminoheptanedioate + 2-Oxoglutarate <=> 2,3,4,5-Tetrahydrodipicolinate + L-Glutamate + H2O (R07613, EC 2.6.1.83). Catalysed by LL-diaminopimelate aminotransferase: GS424_011925.
Step 6: LL-2,6-Diaminoheptanedioate <=> meso-2,6-Diaminoheptanedioate (R02735, EC 5.1.1.7). Catalysed by diaminopimelate epimerase: GS424_011930.
Step 7: meso-2,6-Diaminoheptanedioate => L-Lysine. meso-2,6-Diaminoheptanedioate <=> L-Lysine + CO2 (R00451, EC 4.1.1.20). Catalysed by diaminopimelate decarboxylase: lysA (GS424_001630).

Reaction sequence 3:
Step 1: 5-Phospho-alpha-D-ribose 1-diphosphate => 1-(5-Phospho-D-ribosyl)-ATP. 1-(5-Phospho-D-ribosyl)-ATP + Diphosphate <=> ATP + 5-Phospho-alpha-D-ribose 1-diphosphate (R01071, EC 2.4.2.17). Catalysed by ATP phosphoribosyltransferase: hisZ (GS424_005470).
Step 2: 1-(5-Phospho-D-ribosyl)-ATP => Phosphoribosyl-AMP. 1-(5-Phospho-D-ribosyl)-ATP + H2O <=> Phosphoribosyl-AMP + Diphosphate (R04035, EC 3.6.1.31). Catalysed by phosphoribosyl-AMP cyclohydrolase / phosphoribosyl-ATP pyrophosphohydrolase: hisE (GS424_004135).
Step 3: Phosphoribosyl-AMP => 5-(5-Phospho-D-ribosylaminoformimino)-1-(5-phosphoribosyl)-imidazole-4-carboxamide. Phosphoribosyl-AMP + H2O <=> 5-(5-Phospho-D-ribosylaminoformimino)-1-(5-phosphoribosyl)-imidazole-4-carboxamide (R04037, EC 3.5.4.19). Catalysed by phosphoribosyl-AMP cyclohydrolase: hisI (GS424_005505); phosphoribosyl-AMP cyclohydrolase / phosphoribosyl-ATP pyrophosphohydrolase: hisE.
Step 4: 5-(5-Phospho-D-ribosylaminoformimino)-1-(5-phosphoribosyl)-imidazole-4-carboxamide <=> N-(5'-Phospho-D-1'-ribulosylformimino)-5-amino-1-(5''-phospho-D-ribosyl)-4-imidazolecarboxamide (R04640, EC 5.3.1.16). Catalysed by phosphoribosylformimino-5-aminoimidazole carboxamide ribotide isomerase: hisA (GS424_005495).
Step 5: N-(5'-Phospho-D-1'-ribulosylformimino)-5-amino-1-(5''-phospho-D-ribosyl)-4-imidazolecarboxamide => D-erythro-1-(Imidazol-4-yl)glycerol 3-phosphate. N-(5'-Phospho-D-1'-ribulosylformimino)-5-amino-1-(5''-phospho-D-ribosyl)-4-imidazolecarboxamide + L-Glutamine <=> D-erythro-1-(Imidazol-4-yl)glycerol 3-phosphate + 1-(5'-Phosphoribosyl)-5-amino-4-imidazolecarboxamide + L-Glutamate (R04558, EC 4.3.2.10). Catalysed by imidazole glycerol-phosphate synthase subunit HisF: hisF (GS424_005500); imidazole glycerol-phosphate synthase subunit HisH: hisH (GS424_005490).
Step 6: D-erythro-1-(Imidazol-4-yl)glycerol 3-phosphate => 3-(Imidazol-4-yl)-2-oxopropyl phosphate. D-erythro-1-(Imidazol-4-yl)glycerol 3-phosphate <=> 3-(Imidazol-4-yl)-2-oxopropyl phosphate + H2O (R03457, EC 4.2.1.19). Catalysed by imidazoleglycerol-phosphate dehydratase: hisB (GS424_005485).
Step 7: 3-(Imidazol-4-yl)-2-oxopropyl phosphate => L-Histidinol phosphate. L-Histidinol phosphate + 2-Oxoglutarate <=> 3-(Imidazol-4-yl)-2-oxopropyl phosphate + L-Glutamate (R03243, EC 2.6.1.9). Catalysed by histidinol-phosphate aminotransferase: hisC (GS424_005480).
Step 8: L-Histidinol phosphate => L-Histidinol. L-Histidinol phosphate + H2O <=> L-Histidinol + Orthophosphate (R03013, EC 3.1.3.15). Catalysed by histidinol-phosphatase (PHP family): GS424_007170.
Step 9: L-Histidinol => L-Histidinal. L-Histidinol + NAD+ <=> L-Histidinal + NADH + H+ (R03012, EC 1.1.1.23). Catalysed by histidinol dehydrogenase: hisD (GS424_005475).
Step 10: L-Histidinal => L-Histidine. L-Histidinal + H2O + NAD+ <=> L-Histidine + NADH + H+ (R01163, EC 1.1.1.23). Catalysed by histidinol dehydrogenase: hisD.

Reaction sequence 4:
Step 1: Glycerone phosphate <=> D-Glyceraldehyde 3-phosphate. D-Glyceraldehyde 3-phosphate <=> Glycerone phosphate (R01015, EC 5.3.1.1). Catalysed by triosephosphate isomerase (TIM): GS424_010100.
Step 2: D-Glyceraldehyde 3-phosphate <=> 3-Phospho-D-glyceroyl phosphate. D-Glyceraldehyde 3-phosphate + Orthophosphate + NAD+ <=> 3-Phospho-D-glyceroyl phosphate + NADH + H+ (R01061, EC 1.2.1.12). Catalysed by glyceraldehyde 3-phosphate dehydrogenase (phosphorylating): gap (GS424_010110).
Step 3: 3-Phospho-D-glyceroyl phosphate <=> 3-Phospho-D-glycerate. ATP + 3-Phospho-D-glycerate <=> ADP + 3-Phospho-D-glyceroyl phosphate (R01512, EC 2.7.2.3). Catalysed by phosphoglycerate kinase: GS424_010105.
Step 4: 3-Phospho-D-glycerate <=> 2-Phospho-D-glycerate. 2-Phospho-D-glycerate <=> 3-Phospho-D-glycerate (R01518, EC 5.4.2.12). Catalysed by 2,3-bisphosphoglycerate-independent phosphoglycerate mutase: GS424_010095.
Step 5: 2-Phospho-D-glycerate <=> Phosphoenolpyruvate. 2-Phospho-D-glycerate <=> Phosphoenolpyruvate + H2O (R00658, EC 4.2.1.11). Catalysed by enolase 1/2/3: eno (GS424_015920).
Step 6: Phosphoenolpyruvate => Pyruvate. ATP + Pyruvate <=> ADP + Phosphoenolpyruvate (R00200, EC 2.7.1.40). Catalysed by pyruvate kinase: pyk (GS424_005700).

Reaction sequence 5:
Step 1: L-Aspartate => 4-Phospho-L-aspartate. Reaction R00480 (GS424_015295), as in step 1 of reaction sequence 2.
Step 2: 4-Phospho-L-aspartate => L-Aspartate 4-semialdehyde. Reaction R02291 (GS424_015290), as in step 2 of reaction sequence 2.
Step 3: L-Aspartate 4-semialdehyde => L-Homoserine. L-Homoserine + NAD+ <=> L-Aspartate 4-semialdehyde + NADH + H+ (R01773, EC 1.1.1.3). Catalysed by homoserine dehydrogenase: GS424_001635. Alternatively: L-Homoserine + NADP+ <=> L-Aspartate 4-semialdehyde + NADPH + H+ (R01775, EC 1.1.1.3). Catalysed by homoserine dehydrogenase: GS424_001635.
Step 4: L-Homoserine => O-Phospho-L-homoserine. ATP + L-Homoserine <=> ADP + O-Phospho-L-homoserine (R01771, EC 2.7.1.39). Catalysed by phosphoserine / homoserine phosphotransferase: thrH (GS424_007865).
Step 5: O-Phospho-L-homoserine => L-Threonine. O-Phospho-L-homoserine + H2O <=> L-Threonine + Orthophosphate (R01466, EC 4.2.3.1). Catalysed by threonine synthase: GS424_003370.

Reaction sequence 6:
Step 1: L-Glutamate => N-Acetyl-L-glutamate. Acetyl-CoA + L-Glutamate <=> CoA + N-Acetyl-L-glutamate (R00259, EC 2.3.1.1). Catalysed by glutamate N-acetyltransferase / amino-acid N-acetyltransferase: argJ (GS424_013320).
Step 2: N-Acetyl-L-glutamate => N-Acetyl-L-glutamate 5-phosphate. ATP + N-Acetyl-L-glutamate <=> ADP + N-Acetyl-L-glutamate 5-phosphate (R02649, EC 2.7.2.8). Catalysed by acetylglutamate kinase: argB (GS424_013315).
Step 3: N-Acetyl-L-glutamate 5-phosphate => N-Acetyl-L-glutamate 5-semialdehyde. N-Acetyl-L-glutamate 5-semialdehyde + Orthophosphate + NADP+ <=> N-Acetyl-L-glutamate 5-phosphate + NADPH + H+ (R03443, EC 1.2.1.38). Catalysed by N-acetyl-gamma-glutamyl-phosphate reductase: GS424_013325.
Step 4: N-Acetyl-L-glutamate 5-semialdehyde => N-Acetylornithine. N-Acetylornithine + 2-Oxoglutarate <=> N-Acetyl-L-glutamate 5-semialdehyde + L-Glutamate (R02283, EC 2.6.1.11). Catalysed by acetylornithine/N-succinyldiaminopimelate aminotransferase: GS424_013310.
Step 5: N-Acetylornithine => L-Ornithine. N-Acetylornithine + L-Glutamate <=> L-Ornithine + N-Acetyl-L-glutamate (R02282, EC 2.3.1.35). Catalysed by glutamate N-acetyltransferase / amino-acid N-acetyltransferase: argJ.

Reaction sequence 7:
Step 1: D-Fructose 6-phosphate + D-Glyceraldehyde 3-phosphate <=> D-Erythrose 4-phosphate + D-Xylulose 5-phosphate (R01067, EC 2.2.1.1). Catalysed by transketolase: GS424_011365, GS424_011370.
Step 2: D-Erythrose 4-phosphate + D-Fructose 6-phosphate <=> Sedoheptulose 7-phosphate + D-Glyceraldehyde 3-phosphate. Sedoheptulose 7-phosphate + D-Glyceraldehyde 3-phosphate <=> D-Erythrose 4-phosphate + D-Fructose 6-phosphate (R08575, EC 2.2.1.2). Catalysed by transaldolase: fsa (GS424_005510).
Step 3: Sedoheptulose 7-phosphate + D-Glyceraldehyde 3-phosphate <=> D-Ribose 5-phosphate + D-Xylulose 5-phosphate (R01641, EC 2.2.1.1). Catalysed by transketolase: GS424_011365, GS424_011370.
Step 4: D-Xylulose 5-phosphate <=> D-Ribulose 5-phosphate. D-Ribulose 5-phosphate <=> D-Xylulose 5-phosphate (R01529, EC 5.1.3.1). Catalysed by ribulose-phosphate 3-epimerase: rpe (GS424_007160).
Step 5: D-Ribulose 5-phosphate <=> D-Ribose 5-phosphate. D-Ribose 5-phosphate <=> D-Ribulose 5-phosphate (R01056, EC 5.3.1.6). Catalysed by ribose 5-phosphate isomerase B: rpiB (GS424_005075).

Reaction sequence 8:
Step 1: Oxaloacetate + Acetyl-CoA => Citrate. Citrate + CoA <=> Acetyl-CoA + H2O + Oxaloacetate (R00351, EC 2.3.3.5). Catalysed by 2-methylcitrate synthase: GS424_000450.
Step 2: Citrate => Isocitrate. Citrate <=> cis-Aconitate + H2O (R01325, EC 4.2.1.3). Catalysed by aconitate hydratase A / 2-methylisocitrate dehydratase: acnA (GS424_013270). Then: Isocitrate <=> cis-Aconitate + H2O (R01900, EC 4.2.1.3). Catalysed by aconitate hydratase A / 2-methylisocitrate dehydratase: acnA. Alternatively: Citrate <=> Isocitrate (R01324, EC 4.2.1.3). Catalysed by aconitate hydratase A / 2-methylisocitrate dehydratase: acnA.
Step 3: Isocitrate => 2-Oxoglutarate. Isocitrate + NADP+ <=> Oxalosuccinate + NADPH + H+ (R01899, EC 1.1.1.42). Catalysed by isocitrate dehydrogenase: GS424_007965. Then: Oxalosuccinate <=> 2-Oxoglutarate + CO2 (R00268, EC 1.1.1.42). Catalysed by isocitrate dehydrogenase: GS424_007965. Alternatively: Isocitrate + NADP+ <=> 2-Oxoglutarate + CO2 + NADPH + H+ (R00267, EC 1.1.1.42). Catalysed by isocitrate dehydrogenase: GS424_007965. Alternatively: Isocitrate + NAD+ <=> 2-Oxoglutarate + CO2 + NADH + H+ (R00709, EC 1.1.1.41). Catalysed by isocitrate dehydrogenase (NAD+): GS424_013275.

Reaction sequence 9:
Step 1: 3-Phospho-D-glycerate <=> 3-Phosphonooxypyruvate. 3-Phospho-D-glycerate + NAD+ <=> 3-Phosphonooxypyruvate + NADH + H+ (R01513, EC 1.1.1.95). Catalysed by D-3-phosphoglycerate dehydrogenase / 2-oxoglutarate reductase: GS424_004695, GS424_010630.
Step 2: 3-Phosphonooxypyruvate <=> O-Phospho-L-serine. O-Phospho-L-serine + 2-Oxoglutarate <=> 3-Phosphonooxypyruvate + L-Glutamate (R04173, EC 2.6.1.52). Catalysed by phosphoserine aminotransferase: serC (GS424_007050).
Step 3: O-Phospho-L-serine => L-Serine. O-Phospho-L-serine + H2O <=> L-Serine + Orthophosphate (R00582, EC 3.1.3.3). Catalysed by phosphoserine / homoserine phosphotransferase: thrH.

Reaction sequence 10:
Step 1: L-Glutamate => L-Glutamyl 5-phosphate. ATP + L-Glutamate <=> ADP + L-Glutamyl 5-phosphate (R00239, EC 2.7.2.11). Catalysed by glutamate 5-kinase: proB (GS424_011435).
Step 2: L-Glutamyl 5-phosphate => L-Glutamate 5-semialdehyde. L-Glutamate 5-semialdehyde + Orthophosphate + NADP+ <=> L-Glutamyl 5-phosphate + NADPH + H+ (R03313, EC 1.2.1.41). Catalysed by glutamate-5-semialdehyde dehydrogenase: GS424_011430.
Step 3: L-Glutamate 5-semialdehyde => (S)-1-Pyrroline-5-carboxylate. L-Glutamate 5-semialdehyde <=> (S)-1-Pyrroline-5-carboxylate + H2O (R03314). Non-enzymatic.
Step 4: (S)-1-Pyrroline-5-carboxylate => L-Proline. L-Proline + NADP+ <=> (S)-1-Pyrroline-5-carboxylate + NADPH + H+ (R01251, EC 1.5.1.2). Catalysed by pyrroline-5-carboxylate reductase: proC (GS424_012935).

Reaction sequence 11:
Step 1: Carbamoyl phosphate + L-Ornithine => L-Citrulline. Carbamoyl phosphate + L-Ornithine <=> Orthophosphate + L-Citrulline (R01398, EC 2.1.3.3). Catalysed by ornithine carbamoyltransferase: GS424_001450, argF (GS424_001745), argF (GS424_011055), argF (GS424_015355), GS424_016455.
Step 2: L-Citrulline + L-Aspartate => N-(L-Arginino)succinate. ATP + L-Citrulline + L-Aspartate <=> AMP + Diphosphate + N-(L-Arginino)succinate (R01954, EC 6.3.4.5). Catalysed by argininosuccinate synthase: GS424_013300.
Step 3: N-(L-Arginino)succinate => L-Arginine + Fumarate. N-(L-Arginino)succinate <=> Fumarate + L-Arginine (R01086, EC 4.3.2.1). Catalysed by argininosuccinate lyase: argH (GS424_013295).

Reaction sequence 12:
Step 1: L-Serine => O-Acetyl-L-serine. L-Serine + Acetyl-CoA <=> O-Acetyl-L-serine + CoA (R00586, EC 2.3.1.30). Catalysed by serine O-acetyltransferase: GS424_004325.
Step 2: O-Acetyl-L-serine + Hydrogen sulfide => L-Cysteine. O-Acetyl-L-serine + Hydrogen sulfide <=> L-Cysteine + Acetate (R00897, EC 2.5.1.47). Catalysed by cysteine synthase: cysK (GS424_012940).

Reaction sequence 13 (genes listed for only part of it):
Step 1: L-Aspartate => 4-Phospho-L-aspartate. Reaction R00480 (GS424_015295), as in step 1 of reaction sequence 2.
Step 2: 4-Phospho-L-aspartate => L-Aspartate 4-semialdehyde. Reaction R02291 (GS424_015290), as in step 2 of reaction sequence 2.
Step 3: L-Aspartate 4-semialdehyde => (2S,4S)-4-Hydroxy-2,3,4,5-tetrahydrodipicolinate. Reaction R10147 (dapA, GS424_012270), as in step 3 of reaction sequence 2.
Step 4: (2S,4S)-4-Hydroxy-2,3,4,5-tetrahydrodipicolinate => 2,3,4,5-Tetrahydrodipicolinate. Reaction R04198 (dapB, GS424_008405), as in step 4 of reaction sequence 2. Alternatively: Reaction R04199 (dapB, GS424_008405), as in step 4 of reaction sequence 2.
Step 5: 2,3,4,5-Tetrahydrodipicolinate => N-Succinyl-2-L-amino-6-oxoheptanedioate. Reaction R04365. No gene is listed for this step.
Step 6: N-Succinyl-2-L-amino-6-oxoheptanedioate => N-Succinyl-LL-2,6-diaminoheptanedioate. N-Succinyl-LL-2,6-diaminoheptanedioate + 2-Oxoglutarate <=> N-Succinyl-2-L-amino-6-oxoheptanedioate + L-Glutamate (R04475, EC 2.6.1.17). Catalysed by acetylornithine/N-succinyldiaminopimelate aminotransferase: GS424_013310.
Step 7: N-Succinyl-LL-2,6-diaminoheptanedioate => LL-2,6-Diaminoheptanedioate. N-Succinyl-LL-2,6-diaminoheptanedioate + H2O <=> Succinate + LL-2,6-Diaminoheptanedioate (R02734, EC 3.5.1.18). Catalysed by succinyl-diaminopimelate desuccinylase: GS424_000730.
Step 8: LL-2,6-Diaminoheptanedioate => meso-2,6-Diaminoheptanedioate. Reaction R02735 (GS424_011930), as in step 6 of reaction sequence 2.
Step 9: meso-2,6-Diaminoheptanedioate => L-Lysine. Reaction R00451 (lysA), as in step 7 of reaction sequence 2.

Reaction sequence 14 (genes listed for only part of it):
Step 1: L-Aspartate => 4-Phospho-L-aspartate. Reaction R00480 (GS424_015295), as in step 1 of reaction sequence 2.
Step 2: 4-Phospho-L-aspartate => L-Aspartate 4-semialdehyde. Reaction R02291 (GS424_015290), as in step 2 of reaction sequence 2.
Step 3: L-Aspartate 4-semialdehyde => L-Homoserine. Reaction R01773 (GS424_001635), as in step 3 of reaction sequence 5. Alternatively: Reaction R01775 (GS424_001635), as in step 3 of reaction sequence 5.
Step 4: L-Homoserine => O-Succinyl-L-homoserine. Succinyl-CoA + L-Homoserine <=> CoA + O-Succinyl-L-homoserine (R01777, EC 2.3.1.46). Catalysed by homoserine O-succinyltransferase/O-acetyltransferase: metA (GS424_001715).
Step 5: O-Succinyl-L-homoserine => L-Cystathionine. Reaction R03260. No gene is listed for this step.
Step 6: From the product of step 3: L-Homoserine => O-Phospho-L-homoserine. Reaction R01771 (thrH), as in step 4 of reaction sequence 5.
Step 7: O-Phospho-L-homoserine => L-Cystathionine. Reaction R13363. No gene is listed for this step.
Step 8: L-Cystathionine => L-Homocysteine. L-Cystathionine + H2O <=> L-Homocysteine + Ammonia + Pyruvate (R01286, EC 4.4.1.13). Catalysed by cysteine-S-conjugate beta-lyase: GS424_008685.
Step 9: L-Homocysteine => L-Methionine. 5-Methyltetrahydrofolate + L-Homocysteine <=> Tetrahydrofolate + L-Methionine (R00946, EC 2.1.1.13). Catalysed by 5-methyltetrahydrofolate--homocysteine methyltransferase: GS424_004365.

Reaction sequence 15 (genes listed for only part of it):
Step 1: Phosphoenolpyruvate + D-Erythrose 4-phosphate => 2-Dehydro-3-deoxy-D-arabino-heptonate 7-phosphate. Phosphoenolpyruvate + D-Erythrose 4-phosphate + H2O <=> 2-Dehydro-3-deoxy-D-arabino-heptonate 7-phosphate + Orthophosphate (R01826, EC 2.5.1.54). Catalysed by 3-deoxy-7-phosphoheptulonate synthase: aroF (GS424_012535).
Step 2: 2-Dehydro-3-deoxy-D-arabino-heptonate 7-phosphate => 3-Dehydroquinate. 2-Dehydro-3-deoxy-D-arabino-heptonate 7-phosphate <=> 3-Dehydroquinate + Orthophosphate (R03083, EC 4.2.3.4). Catalysed by 3-dehydroquinate synthase: aroB (GS424_014690).
Step 3: 3-Dehydroquinate => 3-Dehydroshikimate. Reaction R03084. No gene is listed for this step.
Step 4: 3-Dehydroshikimate => Shikimate. Reaction R02413. No gene is listed for this step.
Step 5: Shikimate => Shikimate 3-phosphate. ATP + Shikimate <=> ADP + Shikimate 3-phosphate (R02412, EC 2.7.1.71). Catalysed by shikimate kinase: GS424_000525, GS424_014695.
Step 6: Shikimate 3-phosphate => 5-O-(1-Carboxyvinyl)-3-phosphoshikimate. Phosphoenolpyruvate + Shikimate 3-phosphate <=> Orthophosphate + 5-O-(1-Carboxyvinyl)-3-phosphoshikimate (R03460, EC 2.5.1.19). Catalysed by 3-phosphoshikimate 1-carboxyvinyltransferase: aroA (GS424_007095).
Step 7: 5-O-(1-Carboxyvinyl)-3-phosphoshikimate => Chorismate. 5-O-(1-Carboxyvinyl)-3-phosphoshikimate <=> Chorismate + Orthophosphate (R01714, EC 4.2.3.5). Catalysed by chorismate synthase: aroC (GS424_014700).

Reaction sequence 16 (genes listed for only part of it):
Step 1: Pyruvate => (R)-2-Methylmalate. Reaction R07399. No gene is listed for this step.
Step 2: (R)-2-Methylmalate => 2-Methylmaleate. (R)-2-Methylmalate <=> 2-Methylmaleate + H2O (R03896, EC 4.2.1.35). Catalysed by 3-isopropylmalate/(R)-2-methylmalate dehydratase large subunit: leuC (GS424_003460); 3-isopropylmalate/(R)-2-methylmalate dehydratase small subunit: GS424_003465.
Step 3: 2-Methylmaleate => D-erythro-3-Methylmalate. 2-Methylmaleate + H2O <=> D-erythro-3-Methylmalate (R03898, EC 4.2.1.35). Catalysed by 3-isopropylmalate/(R)-2-methylmalate dehydratase large subunit: leuC; 3-isopropylmalate/(R)-2-methylmalate dehydratase small subunit: GS424_003465.
Step 4: D-erythro-3-Methylmalate => 2-Oxobutanoate. 2-Oxobutanoate + CO2 + NADH + H+ <=> D-erythro-3-Methylmalate + NAD+ (R00994, EC 1.1.1.85). Catalysed by 3-isopropylmalate dehydrogenase: leuB (GS424_003470).

Reaction sequence 17 (genes listed for only part of it):
Step 1: D-Ribulose 5-phosphate + Formaldehyde <=> D-arabino-Hex-3-ulose 6-phosphate. Reaction R05338. No gene is listed for this step.
Step 2: D-arabino-Hex-3-ulose 6-phosphate <=> D-Fructose 6-phosphate. Reaction R05339. No gene is listed for this step.
Step 3: D-Fructose 6-phosphate <=> D-Fructose 1,6-bisphosphate. ATP + D-Fructose 6-phosphate <=> ADP + D-Fructose 1,6-bisphosphate (R00756, EC 2.7.1.11). Catalysed by ATP-dependent phosphofructokinase / diphosphate-dependent phosphofructokinase: GS424_015595.
Step 4: D-Fructose 1,6-bisphosphate <=> D-Glyceraldehyde 3-phosphate. D-Fructose 1,6-bisphosphate <=> Glycerone phosphate + D-Glyceraldehyde 3-phosphate (R01068, EC 4.1.2.13). Catalysed by fructose-bisphosphate aldolase, class II: GS424_006390; fructose-bisphosphate aldolase / 6-deoxy-5-ketofructose 1-phosphate synthase: GS424_017090.

Further reactions:
* L-2-Amino-6-oxoheptanedioate => meso-2,6-Diaminoheptanedioate. meso-2,6-Diaminoheptanedioate + NADP+ + H2O <=> L-2-Amino-6-oxoheptanedioate + Ammonia + NADPH + H+ (R02755, EC 1.4.1.16). Catalysed by diaminopimelate dehydrogenase: GS424_012715.
* L-Methionine => S-Adenosyl-L-methionine. Orthophosphate + Diphosphate + S-Adenosyl-L-methionine <=> ATP + L-Methionine + H2O (R00177, EC 2.5.1.6). Catalysed by S-adenosylmethionine synthetase: GS424_006910.
* Indoleglycerol phosphate => L-Tryptophan. L-Serine + Indoleglycerol phosphate <=> L-Tryptophan + D-Glyceraldehyde 3-phosphate + H2O (R02722, EC 4.2.1.20). Catalysed by tryptophan synthase beta chain: GS424_006365.
* Prephenate => Phenylpyruvate. Prephenate <=> Phenylpyruvate + H2O + CO2 (R01373, EC 4.2.1.51). Catalysed by prephenate dehydratase: pheA (GS424_006735).
* Phenylpyruvate => L-Phenylalanine. L-Phenylalanine + 2-Oxoglutarate <=> Phenylpyruvate + L-Glutamate (R00694, EC 2.6.1.1, 2.6.1.9). Catalysed by histidinol-phosphate aminotransferase: hisC; aspartate aminotransferase: GS424_001015.
* Prephenate => 3-(4-Hydroxyphenyl)pyruvate. Prephenate + NAD+ <=> 3-(4-Hydroxyphenyl)pyruvate + CO2 + NADH + H+ (R01728, EC 1.3.1.12). Catalysed by prephenate dehydrogenase: GS424_007090.
* 3-(4-Hydroxyphenyl)pyruvate => L-Tyrosine. L-Tyrosine + 2-Oxoglutarate <=> 3-(4-Hydroxyphenyl)pyruvate + L-Glutamate (R00734, EC 2.6.1.1, 2.6.1.9). Catalysed by histidinol-phosphate aminotransferase: hisC; aspartate aminotransferase: GS424_001015.
* L-Arogenate => L-Phenylalanine. L-Arogenate <=> L-Phenylalanine + H2O + CO2 (R00691, EC 4.2.1.51). Catalysed by prephenate dehydratase: pheA.
* D-Ribose 5-phosphate => 5-Phospho-alpha-D-ribose 1-diphosphate. ATP + D-Ribose 5-phosphate <=> AMP + 5-Phospho-alpha-D-ribose 1-diphosphate (R01049, EC 2.7.6.1). Catalysed by ribose-phosphate pyrophosphokinase: GS424_015740.
* 3-Methyl-2-oxobutanoic acid => alpha-Isopropylmalate. alpha-Isopropylmalate + CoA <=> Acetyl-CoA + 3-Methyl-2-oxobutanoic acid + H2O (R01213, EC 2.3.3.13). Catalysed by 2-isopropylmalate synthase: GS424_002140, GS424_010590.
* alpha-Isopropylmalate => (2R,3S)-3-Isopropylmalate. (2R,3S)-3-Isopropylmalate <=> alpha-Isopropylmalate (R10170, EC 4.2.1.33). Catalysed by 3-isopropylmalate/(R)-2-methylmalate dehydratase large subunit: leuC; 3-isopropylmalate/(R)-2-methylmalate dehydratase small subunit: GS424_003465.
* (2R,3S)-3-Isopropylmalate => 4-Methyl-2-oxopentanoate. (2R,3S)-3-Isopropylmalate + NAD+ <=> 4-Methyl-2-oxopentanoate + CO2 + NADH + H+ (R10052, EC 1.1.1.85). Catalysed by 3-isopropylmalate dehydrogenase: leuB.
* L-Aspartate <=> Oxaloacetate. L-Aspartate + 2-Oxoglutarate <=> Oxaloacetate + L-Glutamate (R00355, EC 2.6.1.1). Catalysed by aspartate aminotransferase: GS424_001015.
* L-Aspartate => L-Asparagine. ATP + L-Aspartate + L-Glutamine + H2O <=> AMP + Diphosphate + L-Asparagine + L-Glutamate (R00578, EC 6.3.5.4). Catalysed by asparagine synthase (glutamine-hydrolysing): asnB (GS424_005210), asnB (GS424_012030).
* L-Glutamate => L-Glutamine. ATP + L-Glutamate + Ammonia <=> ADP + Orthophosphate + L-Glutamine (R00253, EC 6.3.1.2). Catalysed by glutamine synthetase: GS424_002055, GS424_011465.
* L-Glutamine => L-Glutamate. 2 L-Glutamate + NADP+ <=> L-Glutamine + 2-Oxoglutarate + NADPH + H+ (R00114, EC 1.4.1.13). Catalysed by glutamate synthase (NADPH) small chain: gltA (GS424_015845).
* L-Threonine <=> Glycine. L-Threonine <=> Glycine + Acetaldehyde (R00751, EC 4.1.2.48). Catalysed by threonine aldolase: GS424_016870.
* Glycine <=> L-Serine. 5,10-Methylenetetrahydrofolate + Glycine + H2O <=> Tetrahydrofolate + L-Serine (R00945, EC 2.1.2.1). Catalysed by glycine hydroxymethyltransferase: GS424_005080.
* L-Serine => Pyruvate. L-Serine <=> Pyruvate + Ammonia (R00220, EC 4.3.1.17). Catalysed by L-serine dehydratase: sdaAA (GS424_012515).
* 2-Oxoglutarate <=> L-Glutamate. L-Alanine + 2-Oxoglutarate <=> Pyruvate + L-Glutamate (R00258, EC 2.6.1.2). Catalysed by alanine-synthesizing transaminase: GS424_009250.
* (S)-1-Pyrroline-5-carboxylate => L-Proline. L-Proline + NAD+ <=> (S)-1-Pyrroline-5-carboxylate + NADH + H+ (R01248, EC 1.5.1.2). Catalysed by pyrroline-5-carboxylate reductase: proC.
* O-Phospho-L-serine => L-Cysteine. O-Phospho-L-serine + Hydrogen sulfide <=> L-Cysteine + Orthophosphate (R07274, EC 2.5.1.47). Catalysed by cysteine synthase: cysK.
* L-Histidinol => L-Histidine. L-Histidinol + 2 NAD+ + H2O <=> L-Histidine + 2 NADH + 2 H+ (R01158, EC 1.1.1.23). Catalysed by histidinol dehydrogenase: hisD.
* L-Leucine <=> 4-Methyl-2-oxopentanoate. L-Leucine + 2-Oxoglutarate <=> 4-Methyl-2-oxopentanoate + L-Glutamate (R01090, EC 2.6.1.42). Catalysed by branched-chain amino acid aminotransferase: GS424_002135.

This pathway is Biosynthesis of amino acids - Eggerthella guodeyinii.
KEGG pathway egd01230
Class: Pathway map

This map presents a modular architecture of the biosynthesis pathways of twenty amino acids, which may be viewed as consisting of the core part and its extensions. The core part is the KEGG module for conversion of three-carbon compounds from glyceraldehyde-3P to pyruvate, together with the pathways around serine and glycine. This KEGG module is the most conserved one in the KEGG MODULE database and is found in almost all the completely sequenced genomes. The extensions are the pathways containing the reaction modules RM001, RM033, RM032, and RM002 for biosynthesis of branched-chain amino acids (left) and basic amino acids (bottom), and the pathways for biosynthesis of histidine and aromatic amino acids (top right). It is interesting to note that the so-called essential amino acids that cannot be synthesized in human and other organisms generally appear in these extensions. Furthermore, the bottom extension of basic amino acids appears to be most divergent containing multiple pathways for lysine biosynthesis and multiple gene sets for arginine biosynthesis.

Modules complete in this genome:
* Lysine biosynthesis, DAP dehydrogenase pathway, aspartate => lysine (M00526)
* Lysine biosynthesis, DAP aminotransferase pathway, aspartate => lysine (M00527)
* Valine/isoleucine biosynthesis, pyruvate => valine / 2-oxobutanoate => isoleucine (M00019)
* Serine biosynthesis, glycerate-3P => serine (M00020)
* Cysteine biosynthesis, serine => cysteine (M00021)
* Histidine biosynthesis, PRPP => histidine (M00026)
* Ornithine biosynthesis, glutamate => ornithine (M00028)
* Citrate cycle, first carbon oxidation, oxaloacetate => 2-oxoglutarate (M00010)
* Glycolysis, core module involving three-carbon compounds (M00002)
* PRPP biosynthesis, ribose-5P => PRPP (M00005)
* Pentose phosphate pathway, non-oxidative phase, fructose-6P => ribose-5P (M00007)
* Proline biosynthesis, glutamate => proline (M00015)
* Threonine biosynthesis, aspartate => homoserine => threonine (M00018)
* Leucine biosynthesis, 2-oxoisovalerate => 2-oxoisocaproate (M00432)
* Arginine biosynthesis, ornithine => arginine (M00844)
